filtered-Reactions.tbl (DriesClose/Validation-PaRMMoSaHN): L-tryptophan degradation IV (via indole-3-lactate)
Organism: an organism or community that the file does not name
7 reactions and 1 gene.

1. Phenyllactate:NAD+ oxidoreductase, EC 1.1.1.110, 1.1.1.222
   NAD + PLCT ⇌ H+ + NADH + Phenylpyruvate  (cytosol)
   Genes: KMAKEL_00295

2. Phenyllactate:NADP+ oxidoreductase, EC 1.1.1.110, 1.1.1.222
   NADP + PLCT ⇌ H+ + NADPH + Phenylpyruvate  (cytosol)
   Genes: KMAKEL_00295

3. Indolelactate:NAD+ oxidoreductase, EC 1.1.1.110, 1.1.1.222
   NAD + Indolelactate ⇌ H+ + NADH + Indolepyruvate  (cytosol)
   Genes: KMAKEL_00295

4. 4-hydroxyphenyllactate:NAD+ oxidoreductase, EC 1.1.1.110, 1.1.1.222
   NAD + HPL ⇌ H+ + NADH + p-hydroxyphenylpyruvate  (cytosol)
   Genes: KMAKEL_00295

5. (R)-3-(4-hydroxyphenyl)lactate:NAD+ 2-oxidoreductase, EC 1.1.1.110, 1.1.1.222
   NAD + (R)-3-(4-Hydroxyphenyl)lactate ⇌ H+ + NADH + p-hydroxyphenylpyruvate  (cytosol)
   Genes: KMAKEL_00295

6. 4-Hydroxyphenyllactate:NADP+ oxidoreductase, EC 1.1.1.110, 1.1.1.222
   NADP + HPL ⇌ H+ + NADPH + p-hydroxyphenylpyruvate  (cytosol)
   Genes: KMAKEL_00295

7. (R)-3-(4-hydroxyphenyl)lactate:NADP+ 2-oxidoreductase, EC 1.1.1.110, 1.1.1.222
   NADP + (R)-3-(4-Hydroxyphenyl)lactate ⇌ H+ + NADPH + p-hydroxyphenylpyruvate  (cytosol)
   Genes: KMAKEL_00295